reference_database_700 (csiro/PLUM): Transport
Organism: Pseudomonas aeruginosa PAO1
80 reactions and 167 genes.
The model file names no subsystems; reactions are grouped by the subsystem or pathway that their identifiers have in BiGG, VMH, KEGG or MetaCyc, so a group may be only a fragment of its pathway.

1. 5mta transport irreversible, extracellular (5MTAti)
   5-Methylthioadenosine [cytosol] → 5-Methylthioadenosine [extracellular space]

2. Aerobactin transport via ABC system (ABTNabc)
   Aerobactin [extracellular space] + ATP [cytosol] + H2O [cytosol] → Aerobactin [cytosol] + ADP [cytosol] + Phosphate [cytosol] + H+ [cytosol]
   Genes: PA2912

3. acetate transport in/out via proton symport (ACt6)
   Acetate [extracellular space] + H+ [extracellular space] ⇌ Acetate [cytosol] + H+ [cytosol]

4. 2-oxoglutarate transport in/out via proton symport (AKGt6)
   2-Oxoglutarate [extracellular space] + H+ [extracellular space] ⇌ 2-Oxoglutarate [cytosol] + H+ [cytosol]
   Genes: PA5530

5. D-alanine transport in/out via proton symport (ALA_Dt6)
   D-Alanine [extracellular space] + H+ [extracellular space] ⇌ D-Alanine [cytosol] + H+ [cytosol]
   Genes: PA0789

6. probable AGCS sodium/alanine/glycine symporter (ALAt7)
   L-Alanine [extracellular space] + Sodium [extracellular space] ⇌ L-Alanine [cytosol] + Sodium [cytosol]
   Genes: PA3461 or PA2252 or PA2533

7. allantoin transport in/out via proton symport (ALLTNt6)
   Allantoin [extracellular space] + H+ [extracellular space] ⇌ Allantoin [cytosol] + H+ [cytosol]
   Genes: PA0443 or PA1419 or PA2073 or codB or PA0476 or PA5099

8. Arginine:Agmatine antiporter (ARGAGMt)
   Agmatine [cytosol] + L-Arginine [extracellular space] ⇌ Agmatine [extracellular space] + L-Arginine [cytosol]
   Genes: PA1819

9. ascorbate transport in via proton symport (ASCt2)
   L-Ascorbate [extracellular space] + H+ [extracellular space] → L-Ascorbate [cytosol] + H+ [cytosol]
   Genes: PA2073 or PA0166 or PA2938 or PA0476 or PA5099 or PA0352 or codB or PA0443 or PA1419 or uraA or PA1507

10. L-aspartate transport via ABC system (ASPabc), EC 3.6.3.21
   L-Aspartate [extracellular space] + ATP [cytosol] + H2O [cytosol] → L-Aspartate [cytosol] + ADP [cytosol] + H+ [cytosol] + Phosphate [cytosol]
   Genes: (PA1256 and PA1257 and PA1258 and PA1260) or (PA4192 and PA4194 and PA4195) or (PA1339 and PA1340 and PA1341 and PA1342)

11. butanesulfonate transport via ABC system (BUTSabc)
   butanesulfonate [extracellular space] + ATP [cytosol] + H2O [cytosol] → butanesulfonate [cytosol] + ADP [cytosol] + H+ [cytosol] + Phosphate [cytosol]
   Genes: (PA2295 and PA2294) or (PA2308 and PA2307) or (PA3442 and PA3443)

12. choline transport via ABC system (CHLabc)
   Choline [extracellular space] + ATP [cytosol] + H2O [cytosol] → Choline [cytosol] + ADP [cytosol] + H+ [cytosol] + Phosphate [cytosol]
   Genes: ((PA3891 or PA5376) and (PA3890 or PA5377) and (PA5378 or PA3889)) or (PA3891 and PA3890 and PA3889 and PA3888)

13. citrate transport in via Mg complex (CITt10)
   Citrate [extracellular space] + Mg [extracellular space] + H+ [extracellular space] → Citrate [cytosol] + Mg [cytosol] + H+ [cytosol]
   Genes: PA5468

14. cobalt transport in/out via permease (no H+) (COBALTt5i)
   Co2+ [extracellular space] → Co2+ [cytosol]
   Genes: mgtE

15. L-carnitine transport via ABC system (CRNabc)
   L-Carnitine [extracellular space] + ATP [cytosol] + H2O [cytosol] → L-Carnitine [cytosol] + ADP [cytosol] + H+ [cytosol] + Phosphate [cytosol]
   Genes: ((PA3891 or PA5376) and (PA3890 or PA5377) and (PA5378 or PA3889)) or (PA3891 and PA3890 and PA3889 and PA3888)

16. cytosine transport in via proton symport (CSNt2)
   Cytosine [extracellular space] + H+ [extracellular space] → Cytosine [cytosol] + H+ [cytosol]
   Genes: PA0476 or PA1419 or codB or PA5099 or PA0443 or PA2073

17. Copper export via ATPase (Cut1), EC 3.6.3, 3.6.3.4
   Cu2+ [cytosol] + ATP [cytosol] + H2O [cytosol] → Cu2+ [extracellular space] + ADP [cytosol] + H+ [cytosol] + Phosphate [cytosol]
   Genes: PA3920

18. L-cysteine transport via ABC system (CYSabc), EC 3.6.3.21
   L-Cysteine [extracellular space] + ATP [cytosol] + H2O [cytosol] → L-Cysteine [cytosol] + ADP [cytosol] + H+ [cytosol] + Phosphate [cytosol]
   Genes: PA0314 and PA0313

19. L-cystine transport via ABC system (CYSTabc)
   L-Cystine [extracellular space] + ATP [cytosol] + H2O [cytosol] → L-Cystine [cytosol] + ADP [cytosol] + H+ [cytosol] + Phosphate [cytosol]
   Genes: PA0314 and PA0313

20. ethanesulfonate transport via ABC system (ETHSabc)
   ethanesulfonate [extracellular space] + ATP [cytosol] + H2O [cytosol] → ethanesulfonate [cytosol] + ADP [cytosol] + H+ [cytosol] + Phosphate [cytosol]
   Genes: (PA2295 and PA2294) or (PA2308 and PA2307) or (PA3442 and PA3443)

21. ethanol transport in/out via diffusion (ETOHt1)
   Ethanol [extracellular space] ⇌ Ethanol [cytosol]

22. iron (II) transport via ABC system (FE2abc)
   Fe2+ [extracellular space] + ATP [cytosol] + H2O [cytosol] → Fe2+ [cytosol] + ADP [cytosol] + H+ [cytosol] + Phosphate [cytosol]
   Genes: (PA5217 and PA3538 and PA5216) or (hitA and hitB)

23. ferrichrome transport via ABC system (FERRICHabc)
   Ferrichrome [extracellular space] + ATP [cytosol] + H2O [cytosol] → Ferrichrome [cytosol] + ADP [cytosol] + H+ [cytosol] + Phosphate [cytosol]
   Genes: PA2912

24. N-formyl-L-methionine transport via ABC system (FMETabc)
   N-Formyl-L-methionine [extracellular space] + ATP [cytosol] + H2O [cytosol] → N-Formyl-L-methionine [cytosol] + ADP [cytosol] + H+ [cytosol] + Phosphate [cytosol]
   Genes: PA5504

25. fumarate transport in via proton symport (3 h+) (FUMt4)
   Fumarate [extracellular space] + 3 H+ [extracellular space] → Fumarate [cytosol] + 3 H+ [cytosol]
   Genes: (PA0886 and PA0884 and PA0885) or (PA5169 and PA5167 and PA5168)

26. glucose 1-dehydrogenase (NADP) extracellular (G1Dy2)
   D-Glucose [extracellular space] + NADP+ [cytosol] → D-Glucono-1,5-lactone [extracellular space] + H+ [cytosol] + NADPH [cytosol]
   Genes: gcd

27. Gluconolactonase (GLCLCT)
   D-Glucono-1,5-lactone [extracellular space] + H2O [cytosol] ⇌ D-Gluconate [extracellular space] + H+ [cytosol]
   Genes: PA1740 or PA1293

28. 2-dehydro-D-gluconate reductase extracellular (NADPH) (irreversible) (2DGLCNRy2i)
   D-Gluconate [extracellular space] + NADP+ [cytosol] → 2-Dehydro-D-gluconate [extracellular space] + NADPH [cytosol] + H+ [cytosol]
   Genes: PA2264 and PA2265

29. gamma-butyrobetaine transport in via ABC system (GBBTNabc)
   gamma-butyrobetaine [extracellular space] + ATP [cytosol] + H2O [cytosol] → gamma-butyrobetaine [cytosol] + ADP [cytosol] + H+ [cytosol] + Phosphate [cytosol]
   Genes: ((PA3891 or PA5376) and (PA3890 or PA5377) and (PA5378 or PA3889)) or ((PA3891 or PA5376) and (PA3890 or PA5377) and (PA5378 or PA3889) and PA3888)

30. D-glucose transport via ABC system (GLCabc), EC 3.6.3.17
   ATP [cytosol] + D-Glucose [extracellular space] + H2O [cytosol] → D-Glucose [cytosol] + ADP [cytosol] + H+ [cytosol] + Phosphate [cytosol]
   Genes: PA3190 and PA3189 and PA3188 and PA3187

31. L-glutamine transport via ABC system (GLNabc), EC 3.6.3.21
   L-Glutamine [extracellular space] + ATP [cytosol] + H2O [cytosol] → L-Glutamine [cytosol] + ADP [cytosol] + H+ [cytosol] + Phosphate [cytosol]
   Genes: (PA5076 and PA5075 and (PA1256 or PA5074)) or (PA1256 and PA1257 and PA1258 and PA1260)

32. L-glutamate transport via ABC system (GLUabc), EC 3.6.3.21
   L-Glutamate [extracellular space] + ATP [cytosol] + H2O [cytosol] → ADP [cytosol] + L-Glutamate [cytosol] + H+ [cytosol] + Phosphate [cytosol]
   Genes: (PA1256 and PA1257 and PA1258 and PA1260) or (PA1339 and PA1340 and PA1341 and PA1342) or (PA4192 and PA4194 and PA4195)

33. glutarate transport via h+ symport (GLUTARt)
   Glutarate [extracellular space] + H+ [extracellular space] → Glutarate [cytosol] + H+ [cytosol]

34. glycine betaine transport via ABC system (GLYBabc)
   Glycine betaine [extracellular space] + ATP [cytosol] + H2O [cytosol] → ADP [cytosol] + Glycine betaine [cytosol] + H+ [cytosol] + Phosphate [cytosol]
   Genes: ((PA3891 or PA5376) and (PA3890 or PA5377) and (PA5378 or PA3889)) or ((PA3891 or PA5376) and (PA3890 or PA5377) and (PA5378 or PA3889) and PA3888) or (PA5094 and PA5095 and PA0030)

35. glycerol transport in/out via diffusion reversible (GLYCt5)
   Glycerol [cytosol] ⇌ Glycerol [extracellular space]

36. probable AGCS sodium/alanine/glycine symporter (GLYt7)
   Glycine [extracellular space] + Sodium [extracellular space] ⇌ Glycine [cytosol] + Sodium [cytosol]
   Genes: PA2252

37. H2O transport via diffusion (H2Ot5)
   H2O [extracellular space] ⇌ H2O [cytosol]

38. hexanesulfonate transport via ABC system (HEXSabc)
   hexanesulfonate [extracellular space] + ATP [cytosol] + H2O [cytosol] → hexanesulfonate [cytosol] + ADP [cytosol] + H+ [cytosol] + Phosphate [cytosol]
   Genes: (PA2295 and PA2294) or (PA2308 and PA2307) or (PA3442 and PA3443)

39. L-isoleucine transport via ABC system (ILEabc)
   L-Isoleucine [extracellular space] + ATP [cytosol] + H2O [cytosol] → L-Isoleucine [cytosol] + ADP [cytosol] + H+ [cytosol] + Phosphate [cytosol]
   Genes: (PA4862 and PA4861 and PA4859 and PA4860) or (braC and braD and braE and braF and braG) or (PA4909 and PA4910 and PA4912 and PA4913 and PA4911)

40. L-leucine transport via ABC system (LEUabc)
   L-Leucine [extracellular space] + ATP [cytosol] + H2O [cytosol] → L-Leucine [cytosol] + ADP [cytosol] + H+ [cytosol] + Phosphate [cytosol]
   Genes: (braC and braD and braE and braF and braG) or (PA4862 and PA4861 and PA4859 and PA4860) or (PA4909 and PA4910 and PA4912 and PA4913 and PA4911)

41. D-mannose transport via ABC system (MANabc)
   D-Mannose [extracellular space] + ATP [cytosol] + H2O [cytosol] → D-Mannose [cytosol] + ADP [cytosol] + H+ [cytosol] + Phosphate [cytosol]
   Genes: PA2338 and PA2339 and PA2340 and PA2341

42. L-methionine transport via ABC system (METabc)
   L-Methionine [extracellular space] + ATP [cytosol] + H2O [cytosol] → ADP [cytosol] + H+ [cytosol] + L-Methionine [cytosol] + Phosphate [cytosol]
   Genes: PA5504

43. D-methionine transport via ABC system (METDabc)
   D-Methionine [extracellular space] + ATP [cytosol] + H2O [cytosol] → D-Methionine [cytosol] + ADP [cytosol] + H+ [cytosol] + Phosphate [cytosol]
   Genes: PA5504 or (PA2351 and PA5503 and PA5505)

44. magnesium transport via ABC system irreversible (MG2abci)
   ATP [cytosol] + H2O [cytosol] + Mg [extracellular space] → ADP [cytosol] + H+ [cytosol] + Mg [cytosol] + Phosphate [cytosol]
   Genes: mgtA

45. magnesium transport into cell (MGt5i)
   Mg [extracellular space] → Mg [cytosol]
   Genes: mgtE

46. manganese transport via ABC system (MNabc), EC 3.6.3.35
   Mn2+ [extracellular space] + ATP [cytosol] + H2O [cytosol] → Mn2+ [cytosol] + ADP [cytosol] + H+ [cytosol] + Phosphate [cytosol]
   Genes: PA2407 and PA2409 and PA2408

47. D-mannitol transport via ABC system (MNLabc)
   D-Mannitol [extracellular space] + ATP [cytosol] + H2O [cytosol] → D-Mannitol [cytosol] + ADP [cytosol] + H+ [cytosol] + Phosphate [cytosol]
   Genes: PA2338 and PA2339 and PA2340 and PA2341

48. methanesulfonate transport via ABC system (MSO3abc)
   Methanesulfonate [extracellular space] + ATP [cytosol] + H2O [cytosol] → Methanesulfonate [cytosol] + ADP [cytosol] + H+ [cytosol] + Phosphate [cytosol]
   Genes: (PA2295 and PA2294) or (PA2308 and PA2307) or (PA3442 and PA3443)

49. sodium transport in/out via proton antiport (one H+) (NAt7)
   H+ [extracellular space] + Sodium [cytosol] ⇌ H+ [cytosol] + Sodium [extracellular space]
   Genes: nhaP or PA5021 or PA3660

50. nickel transport via ABC system (NIabc), EC 3.6.3.24
   Ni2+ [extracellular space] + ATP [cytosol] + H2O [cytosol] → Ni2+ [cytosol] + ADP [cytosol] + H+ [cytosol] + Phosphate [cytosol]
   Genes: PA1807 and PA1808 and PA1809 and PA1810

51. peptide transport in via ABC transport (PEPDabc)
   peptide [extracellular space] + ATP [cytosol] + H2O [cytosol] → peptide [cytosol] + ADP [cytosol] + H+ [cytosol] + Phosphate [cytosol]
   Genes: PA1807 and PA1808 and PA1809 and PA1810

52. L-phenylalanine transport in/out via proton symport (PHEt6)
   L-Phenylalanine [extracellular space] + H+ [extracellular space] ⇌ L-Phenylalanine [cytosol] + H+ [cytosol]

53. phosphate transport in/out via proton symporter (PIt6)
   Phosphate [extracellular space] + H+ [extracellular space] ⇌ H+ [cytosol] + Phosphate [cytosol]
   Genes: PA0450 or PA5207 or PA4292

54. phosphonate transport via ABC system (PPNabc)
   Phosphonate [extracellular space] + ATP [cytosol] + H2O [cytosol] → Phosphonate [cytosol] + ADP [cytosol] + H+ [cytosol] + Phosphate [cytosol]
   Genes: (PA3314 and PA3313 and PA3315 and PA3316) or (PA3376 and PA3375) or (phnC and PA3383 and phnE)

55. PQS release (PQSr)
   2-heptyl-3-hydroxy-4-quinolone [cytosol] ⇌ 2-heptyl-3-hydroxy-4-quinolone [extracellular space]

56. L-proline transport via ABC system (PROabc)
   L-Proline [extracellular space] + ATP [cytosol] + H2O [cytosol] → L-Proline [cytosol] + ADP [cytosol] + H+ [cytosol] + Phosphate [cytosol]
   Genes: ((PA3891 or PA5376) and (PA3890 or PA5377) and (PA5378 or PA3889)) or (PA5094 and PA5095 and PA0030)

57. proline betaine transport in via ABC system (PROLBabc), EC 3.6.3.32
   proline betaine [extracellular space] + ATP [cytosol] + H2O [cytosol] → proline betaine [cytosol] + ADP [cytosol] + H+ [cytosol] + Phosphate [cytosol]
   Genes: ((PA3891 or PA5376) and (PA3890 or PA5377) and (PA5378 or PA3889)) or (PA3891 and PA3890 and PA3889 and PA3888)

58. putrescine transport via ABC system (PTRCabc), EC 3.6.3.31
   Putrescine [extracellular space] + ATP [cytosol] + H2O [cytosol] → Putrescine [cytosol] + ADP [cytosol] + H+ [cytosol] + Phosphate [cytosol]
   Genes: (PA0326 and PA0325 and PA0324 and PA0323) or (PA3254 and PA3252 and PA3253 and PA3250) or (PA0206 and PA0205 and PA0204 and PA0203) or (potA and potB and potC and potD) or (PA0603 and PA0605 and PA0606 and (PA0604 or PA0602)) or (spuD and spuE and spuF and spuG and spuH)

59. D-ribose transport via ABC system (RIBabc), EC 3.6.3.17
   D-Ribose [extracellular space] + ATP [cytosol] + H2O [cytosol] → D-Ribose [cytosol] + ADP [cytosol] + H+ [cytosol] + Phosphate [cytosol]
   Genes: (rbsA and rbsB and rbsC) or (PA0136 and PA0137 and PA0138)

60. spermidine transport via ABC system (SPMDabc), EC 3.6.3.31
   Spermidine [extracellular space] + ATP [cytosol] + H2O [cytosol] → Spermidine [cytosol] + ADP [cytosol] + H+ [cytosol] + Phosphate [cytosol]
   Genes: (PA0206 and PA0205 and PA0204 and PA0203) or (PA3254 and PA3252 and PA3253 and PA3250) or (PA0326 and PA0325 and PA0324 and PA0323) or (PA0603 and PA0605 and PA0606 and (PA0604 or PA0602)) or (potA and potB and potC and potD)

61. taurine transport via ABC system (TAURabc), EC 3.6.3.36
   Taurine [extracellular space] + ATP [cytosol] + H2O [cytosol] → Taurine [cytosol] + ADP [cytosol] + H+ [cytosol] + Phosphate [cytosol]
   Genes: PA3938 and PA3937 and PA3936

62. Thiamine transport in via proton symport (THM2t2)
   Thiamin [extracellular space] + H+ [extracellular space] → Thiamin [cytosol] + H+ [cytosol]
   Genes: codB or PA0443 or PA2073 or PA0476 or PA1419 or PA5099

63. trehalose transport via PEP:Pyr PTS (TREpts), EC 2.7.1.69
   Phosphoenolpyruvate [cytosol] + Trehalose [extracellular space] → alpha,alpha'-Trehalose 6-phosphate [cytosol] + Pyruvate [cytosol]
   Genes: PA3760

64. uracil transport in/out via proton symport (URAt6)
   Uracil [extracellular space] + H+ [extracellular space] ⇌ Uracil [cytosol] + H+ [cytosol]
   Genes: PA1507 or PA2938 or PA0443 or codB or PA0476 or PA1419 or PA2073 or PA5099 or PA1519 or uraA or PA0166 or PA0352

65. L-valine transport via ABC system (VALabc)
   L-Valine [extracellular space] + ATP [cytosol] + H2O [cytosol] → L-Valine [cytosol] + ADP [cytosol] + H+ [cytosol] + Phosphate [cytosol]
   Genes: (braC and braD and braE and braF and braG) or (PA4862 and PA4861 and PA4859 and PA4860) or (PA4909 and PA4910 and PA4912 and PA4913 and PA4911)

66. xanthine transport in via proton symport (XANt2)
   Xanthine [extracellular space] + H+ [extracellular space] → H+ [cytosol] + Xanthine [cytosol]
   Genes: codB or PA0476 or PA5099 or PA1519 or PA1419 or PA0166 or PA0352 or PA2938 or PA0443 or PA2073 or uraA or PA1507

67. Siderophore Mediated Iron Acquisition: Staphyloferrin A transport via ABC (SMIA1abc)
   Iron bound extracellular staphyloferrin B [extracellular space] + ATP [cytosol] + H2O [cytosol] → Staphyloferrin B [cytosol] + ADP [cytosol] + Fe2+ [cytosol] + H+ [cytosol] + Phosphate [cytosol]

68. Glucan transport via ATP transporter (GLUCAN2abc)
   Beta-1,3/1,4-glucan (Barley, n=6, Glc beta1->3,4 Glc) [extracellular space] + ATP [cytosol] + H2O [cytosol] → Beta-1,3/1,4-glucan (Barley, n=6, Glc beta1->3,4 Glc) [cytosol] + ADP [cytosol] + H+ [cytosol] + Phosphate [cytosol]

69. Dagpf182160tg (dag_pf_18_2_16_0tg)
   Diacylglycerol(plasmodium,C18:2,C16:0) [cytosol] → Diacylglycerol(plasmodium,C18:2,C16:0) [Golgi apparatus]

70. 2AOBUTtm
   L-2-Amino-3-oxobutanoate [cytosol] → L-2-Amino-3-oxobutanoate [mitochondrion]

71. Ammonium transport out via K+ antiport (NH4t4)
   Potassium [cytosol] + Ammonium [extracellular space] → Potassium [extracellular space] + Ammonium [cytosol]

72. Spermidine transport in via proton symport (SPMDt2pp)
   Spermidine [compartment p] + H+ [compartment p] → H+ [cytosol] + Spermidine [cytosol]

73. Lipoate transport via proton symport (LIPOPBt)
   Lipoate [extracellular space] + H+ [extracellular space] → H+ [cytosol] + Lipoate [cytosol]

74. Peptidoglycan dimer transpeptidation (short strand) (PDTS)
   6 Peptide C2H4NO2RC2H2NOR [compartment w] + 9 H2O [cytosol] → Acetylglucosamine--N-acetylmuramoyl-(tetrapeptide) diphospho-undecaprenol dimer with L-(gly)5-D cross-link strand length 6 [compartment w] + 5 Undecaprenyl diphosphate [compartment w] + 12 D-Alanine [cytosol] + 6 H+ [cytosol]

75. Inositol transport in via proton symport (INSTt2)
   H+ [extracellular space] + Myo-Inositol [extracellular space] → H+ [cytosol] + Myo-Inositol [cytosol]

76. Cellobiose transport (transport mechanism unknown - evidence from biolog data) (CELLB_Et)
   Cellobiose [extracellular space] → Cellobiose [cytosol]

77. Cytochrome b6/f complex (FQRa)
   Heme X located in the Cytochrome-b6/f complex, protonated [thylakoid lumen] + Reduced ferredoxin [cytosol] → Heme X located in the Cytochrome-b6/f complex, [thylakoid lumen] + Oxidized ferredoxin [cytosol]

78. 1-deoxy-d-xyluose transport (DXYLUDtex)
   1-deoxy-D-xylulose [extracellular space] → 1-deoxy-D-xylulose [compartment p]

79. cytochrome-c oxidase (CYOO3_2)
   2 Ferrocytochrome c [cytosol] + 4 H+ [cytosol] + 0.5 O2 [cytosol] → 2 Ferricytochrome c [cytosol] + H2O [cytosol] + 2 H+ [extracellular space]
   Genes: (PA4133 and coIII and ccoO1 and ccoP1) or (coIII and ccoN1 and ccoO1 and ccoP2) or (coIII and ccoN2 and ccoO2 and ccoP1) or (PA1856 and coIII and ccoO2 and ccoP2) or (coIII and ccoN2 and ccoO1 and ccoP1) or (coIII and ccoN1 and ccoO2 and ccoP2) or (PA1856 and coIII and ccoO2 and ccoP1) or (coIII and ccoN1 and ccoO2 and ccoP1) or (PA4133 and coIII and ccoO1 and ccoP2) or (coIII and ccoN2 and ccoO2 and ccoP2) or (coIII and ccoN2 and ccoO1 and ccoP2) or (coIII and ccoN1 and ccoO1 and ccoP1) or (PA1856 and coIII and ccoO1 and ccoP2) or (PA4133 and coIII and ccoO2 and ccoP1) or (PA1856 and coIII and ccoO1 and ccoP1) or (PA4133 and coIII and ccoO2 and ccoP2)

80. cytochrome-c reductase (ubiquinone) (CYRUBQ8)
   2 Ferricytochrome c [cytosol] + Ubiquinol-8 [cytosol] → 2 Ferrocytochrome c [cytosol] + 2 H+ [extracellular space] + Ubiquinone-8 [cytosol]
   Genes: PA4431 and PA4430 and PA4429